One subsystem of AGORA2 Enterococcus faecium UC7251, a genome-scale metabolic model of Enterococcus faecium UC7251, version 2.01: 14 reactions and 16 genes.

- ATP + NAD+ => ADP + H+ + NADP+ in the cytosol. NAD Kinase (EC 2.7.1.23), encoded by WP_002301296.1 or L234_RS00990.
- dTTP + NAD+ => dTDP + H+ + NADP+ in the cytosol. NAD kinase (dTTP) (EC 2.7.1.23), encoded by WP_002301296.1 or L234_RS00990.
- ATP + H+ + NMN => NAD+ + Diphosphate in the cytosol. nicotinamide-nucleotide adenylyltransferase (EC 2.7.7.1, 2.7.7.18), encoded by L234_RS12255.
- ADP + H+ + NMN => ATP + N-Ribosylnicotinamide in the cytosol. NMN phosphatase (EC 3.1.3.2), encoded by L234_RS00555.
- phosphate + N-Ribosylnicotinamide <=> H+ + Nicotinamide + alpha-D-Ribose 1-phosphate in the cytosol. Purine-Nucleoside Phosphorylase (EC 2.4.2.-, 2.4.2.1), encoded by (L234_RS03710 or L234_RS03705) or (E6A31_RS00285 or deoD).
- H2O + Nicotinamide => Nicotinate + Ammonium in the cytosol. nicotinamidase (EC 3.5.1.19), encoded by L234_RS05950.
- H+ + Nicotinate + 5-Phospho-alpha-D-ribose 1-diphosphate => Nicotinate D-ribonucleotide + Diphosphate in the cytosol. NAPRTase (EC 2.4.2.11), encoded by L234_RS07175 or WP_010725176.1.
- ATP + H+ + Nicotinate D-ribonucleotide => Deamino-NAD+ + Diphosphate in the cytosol. Nicotinate-Nucleotide Adenylyltransferase (EC 2.7.7.1, 2.7.7.18), encoded by 1328870.3.2472_4.peg.
- ATP + Deamino-NAD+ + Ammonium => AMP + H+ + NAD+ + Diphosphate in the cytosol. NAD synthase (nh3) (EC 6.3.1.5, 6.3.5.1), encoded by 1328870.3.1484.peg.
- ATP + Deamino-NAD+ + L-glutamine + H2O => AMP + L-glutamate + H+ + NAD+ + Diphosphate in the cytosol. NAD Synthase (Glutamine-Hydrolysing) (EC 6.3.5.1), encoded by purS.
- 5,6-Dimethylbenzimidazole + Nicotinate D-ribonucleotide => N1-(5-Phospho-alpha-D-ribosyl)-5,6-dimethylbenzimidazole + H+ + Nicotinate in the cytosol. Nicotinate-nucleotide dimethylbenzimidazole phosphoribosyltransferase (EC 2.4.2.21), no gene assigned.
- H+ + Nicotinate + alpha-D-Ribose 1-phosphate <=> Nicotinate D-ribonucleoside + phosphate in the cytosol. nucleotide phosphatase (EC 2.4.2.1), encoded by (L234_RS03705 or L234_RS03710) or (deoD or E6A31_RS00285).
- H2O + Nicotinate D-ribonucleotide => Nicotinate D-ribonucleoside + phosphate in the cytosol. Nicotinate D-Ribonucleotide Phosphohydrolase (EC 3.1.3.-, 3.1.3.5), encoded by WP_038811088.1.
- Hydrogen peroxide + H+ + NADH => 2 H2O + NAD+ in the cytosol. NADH peroxidase, encoded by L234_RS07005 or L234_RS07005.

Subsystem: NAD metabolism